plastoquinol-9 biosynthesis II in an organism or community that the file does not name
Subsystem of SGB_006 (petemeng/metagenomics-best-practices), a genome-scale metabolic model of an organism or community that the file does not name. It holds 3 reactions and 2 genes.

- 4-Hydroxybenzoate + all-trans-Hexaprenyl diphosphate -> PPi + H+ + 3-Hexaprenyl-4-hydroxybenzoate in the cytosol. rxn03894 (EC 2.5.1.39), encoded by SGB_006__k141_3782_4.
- 4-Hydroxybenzoate + Solanesyl diphosphate -> PPi + H+ + Nonaprenyl-4-hydroxybenzoate in the cytosol. solanesyl-diphosphate:4-hydroxybenzoate nonaprenyltransferase (EC 2.5.1.39), encoded by SGB_006__k141_3782_4.
- H+ + Nonaprenyl-4-hydroxybenzoate -> CO2 + 2-nonaprenylphenol in the cytosol. Phenylacrylic acid decarboxylase (EC 4.1.1.98), encoded by SGB_006__k141_14860_2.

Genes: SGB_006__k141_3782_4, SGB_006__k141_14860_2